# Cardiolipin Biosynthesis CL(10:0/16:1(11Z)/18:1(9Z)/20:1(11Z)) (SMP0004605, PW005403)

Organism: Saccharomyces cerevisiae
Category: Metabolite Pathway / Metabolic

## Summary
The biosynthesis of cardiolipin (CL) begins in the endoplasmic reticulum. Glycerone phosphate interacts with an NADPH resulting in the release of NADP and glycerol 3-phosphate. Glycerol 3-phosphate reacts with glycerol-3-phosphate O-acyltransferase resulting in the release of 1-acyl-sn-glycerol 3-phosphate (lysophosphatidic acid or LysoPA). The resulting compound reacts with an acyl-CoA via lysophosphatidate acyltransferase, resulting in the release of a phosphatidic acid (PA or 1,2-diacyl-sn-glycerol 3-phosphate). Phosphatidic acid is transported to the mitochondrial outer membrane. Once in, it gets transported into the mitochondrial inner membrane. The phosphatidic acid reacts with cytidine triphosphate through a phosphatidate cytidyltransferase resulting in the release of a CDP-diacylglycerol (CDP-DG). The resulting compound reacts with a glycerol 3-phosphate through a CDP-diacylglycerol-glycerol-3-phosphate 3-phosphatidyltransferase resulting in the release of cytidine monophosphate and phosphatidylglycerophosphate (PGP). PGP reacts with phosphatidylglycerophosphatase GEP4 resulting in the release of phosphatidylglycerol (PG). PG reacts with a CDP-DG through a cardiolipin synthase resulting in the release of CL and cytidine monophosphate. Cardiolipin remodelling begins with the removal of an acyl chain to form 1-monolysocardiolipin (1-MLCL) via the lipase Cld1p. This is followed by the enzyme Taz1p transferring an acyl chain from a phospholipid (e.g. phosphatidylcholine) to reform cardiolipin.

## Steps
1. Hydrogen Ion + Glycerone phosphate + NADPH => NADP + Glycerol 3-phosphate
2. (2E)-Hexadecenoyl-CoA + Glycerol 3-phosphate => Coenzyme A + 1-palmitoylglycerol 3-phosphate; catalysed by Glycerol-3-phosphate O-acyltransferase (GPT2, SCT1)
3. Palmityl-CoA + 1-palmitoylglycerol 3-phosphate => Coenzyme A + PA(10:0/16:1(11Z)); catalysed by oleoyl-CoA: lysophosphatidate acyltransferase (LOA1, ALE1, TGL4, SLC1, TGL5)
4. Transport: PA(10:0/16:1(11Z)) [Endoplasmic Reticulum] => PA(10:0/16:1(11Z)) [Mitochondrial Outer Membrane]; transporter: ERMES COMPLEX (MMM1, MDM12, MDM10, MDM34)
5. Transport: PA(10:0/16:1(11Z)) [Mitochondrial Outer Membrane] => PA(10:0/16:1(11Z)) [Inner Membrane]; transporter: Ups1/Mdm35p heterodimer (UPS1, MDM35)
6. PA(10:0/16:1(11Z)) + Cytidine triphosphate + Hydrogen Ion => Pyrophosphate + CDP-DG(10:0/16:1(11Z)); catalysed by Phosphatidate cytidylyltransferase (CDS1, TAM41); EC 2.7.7.41
7. CDP-DG(10:0/16:1(11Z)) + Glycerol 3-phosphate => Cytidine monophosphate + PGP(16:0/16:0) + Hydrogen Ion; catalysed by CDP-diacylglycerol--glycerol-3-phosphate 3-phosphatidyltransferase (PGS1); EC 2.7.8.5
8. Water + PGP(16:0/16:0) => PG(16:0/16:0) + Phosphate; catalysed by Phosphatidylglycerophosphatase GEP4, mitochondrial (GEP4); EC 3.1.3.27
9. PG(16:0/16:0) + CDP-DG(18:1(9Z)/20:1(11Z)) => Cytidine monophosphate + Hydrogen Ion + CL(10:0/16:1(11Z)/18:1(9Z)/20:1(11Z)); catalysed by Cardiolipin synthase (CMP-forming) (CRD1); EC 2.7.8.41
10. CL(10:0/16:1(11Z)/18:1(9Z)/20:1(11Z)) => CL(10:0/16:1(11Z)/18:1(9Z)/20:1(11Z)) (the change is not specified)
11. CL(10:0/16:1(11Z)/18:1(9Z)/20:1(11Z)) => 1-MLCL(0:0/16:0/16:0/16:0); catalysed by lipase Cldp1 (CENPK1137D_3078)
12. 1-MLCL(0:0/16:0/16:0/16:0) => 2-MLCL(16:0/16:0/16:0/0:0)
13. 2-MLCL(16:0/16:0/16:0/0:0) => 2-MLCL(16:0/16:0/16:0/0:0) (the change is not specified)
14. 2-MLCL(16:0/16:0/16:0/0:0) => CL(10:0/16:1(11Z)/18:1(9Z)/20:1(11Z)); catalysed by transacylase Taz1p (CENPK1137D_1833)

## Proteins
Glycerol-3-phosphate O-acyltransferase 2 (GPT2, P36148); Glycerol-3-phosphate O-acyltransferase 1 (SCT1, P32784); acyl-CoA:lyso-phospholipid acyltransferase (ALE1, Q08548); Probable 1-acyl-sn-glycerol-3-phosphate acyltransferase (SLC1, P33333); Lipase 4 (TGL4, P36165); Lysophosphatidic acid:oleoyl-CoA acyltransferase 1 (LOA1, Q06508); Lipase 5 (TGL5, Q12043); CDP-diacylglycerol--glycerol-3-phosphate 3-phosphatidyltransferase (PGS1, P25578); Phosphatidate cytidylyltransferase, mitochondrial (TAM41, P53230); Phosphatidylglycerophosphatase GEP4, mitochondrial (GEP4, P38812); Protein UPS1, mitochondrial (UPS1, Q05776); Mitochondrial distribution and morphology protein 34 (MDM34, P53083); Phosphatidate cytidylyltransferase (CDS1, P38221); Mitochondrial distribution and morphology protein 35 (MDM35, O60200); Maintenance of mitochondrial morphology protein 1 (MMM1, P41800); Mitochondrial distribution and morphology protein 10 (MDM10, P18409); Mitochondrial distribution and morphology protein 12 (MDM12, Q92328); Cardiolipin synthase (CMP-forming) (CRD1, Q07560); lipase Cldp1 (CENPK1137D_3078, N1P9W4); transacylase Taz1p (CENPK1137D_1833, N1NWI7)

## Metabolites
(2E)-Hexadecenoyl-CoA; 1-MLCL(0:0/16:0/16:0/16:0); 1-palmitoylglycerol 3-phosphate; 2-MLCL(16:0/16:0/16:0/0:0); CDP-DG(10:0/16:1(11Z)); CDP-DG(18:1(9Z)/20:1(11Z)); CL(10:0/16:1(11Z)/18:1(9Z)/20:1(11Z)); Coenzyme A; Cytidine monophosphate; Cytidine triphosphate; Glycerol 3-phosphate; Glycerone phosphate; Hydrogen Ion; NADP; NADPH; PA(10:0/16:1(11Z)); PG(16:0/16:0); PGP(16:0/16:0); Palmityl-CoA; Phosphate; Pyrophosphate; Water

## References
PMID 8196651, PMID 7961476, PMID 15210723, PMID 7476212, PMID 8789261, PMID 9169874, PMID 11544256, PMID 8196765, PMID 24374639, PMID 7608137, PMID 1332308, PMID 8972579, PMID 8203164